Lysine degradation in Escherichia coli str. K-12 substr. MG1655
Subsystem of KBase model GCF_000005845.2, a genome-scale metabolic model of Escherichia coli str. K-12 substr. MG1655. It holds 4 reactions and 4 genes.
The model file names no subsystems; reactions are grouped by the subsystem or pathway that their identifiers have in BiGG, VMH, KEGG or MetaCyc, so a group may be only a fragment of its pathway.

1. L-lysine carboxy-lyase (cadaverine-forming), EC 4.1.1.18
   L-Lysine + H+ => CO2 + Cadaverine  (cytosol)
   Genes: cadA or ldcC

2. 6-Amino-2-oxohexanoate cyclation
   2-Oxo-6-aminocaproate => H2O + H+ + delta1-Piperideine-2-carboxylate  (cytosol)

3. L-Lysine 2,3-aminomutase, EC 5.4.3.2
   L-Lysine <=> L-beta-Lysine  (cytosol)
   Genes: epmB

4. Butanoyl-CoA:(acceptor) 2,3-oxidoreductase, EC 1.3.1.44, 1.3.8.1
   NADH + H+ + Crotonyl-CoA => NAD + Butyryl-CoA  (cytosol)
   Genes: fadE

Genes: cadA, ldcC, epmB, fadE